Lreu_from_iNF517 (Lactobacillus_reuteri_MM41A_GEM): Transport, extracellular
Organism: GEM for L.reuteri by templateiNF517
7 reactions and 5 genes.
The model file names no subsystems; reactions are grouped by the subsystem or pathway that their identifiers have in BiGG, VMH, KEGG or MetaCyc, so a group may be only a fragment of its pathway.

reaction | equation | compartment | EC | gene rule | PMID
L alanine reversible transport via proton symport | L-Alanine [extracellular space] + H+ [extracellular space] -> L-Alanine [cytosol] + H+ [cytosol] | several | - | MBLCLPDI_00106 | -
Glycerol transport via channel | Glycerol [extracellular space] -> Glycerol [cytosol] | several | - | MBLCLPDI_01908 | -
Glycine reversible transport via proton symport | Glycine [extracellular space] + H+ [extracellular space] -> Glycine [cytosol] + H+ [cytosol] | several | - | MBLCLPDI_00106 | -
Guanine reversible transport via proton symport | Guanine [extracellular space] + H+ [extracellular space] -> Guanine [cytosol] + H+ [cytosol] | several | - | MBLCLPDI_00549 | -
Hypoxanthine reversible transport via proton symport | H+ [extracellular space] + Hypoxanthine [extracellular space] -> H+ [cytosol] + Hypoxanthine [cytosol] | several | - | MBLCLPDI_00549 | -
L lysine reversible transport via proton symport | H+ [extracellular space] + L-Lysine [extracellular space] <-> H+ [cytosol] + L-Lysine [cytosol] | several | - | MBLCLPDI_01657 | -
Ammonia reversible transport | Ammonium [extracellular space] <-> Ammonium [cytosol] | several | - | MBLCLPDI_01562 | -